. (ModelSEED/MicrobiomeNotebooks): Fatty acid biosynthesis
Organism: Alistipes shahii WAL 8301
37 reactions and 11 genes.
The model file names no subsystems; reactions are grouped by the subsystem or pathway that their identifiers have in BiGG, VMH, KEGG or MetaCyc, so a group may be only a fragment of its pathway.

1. (3R)-3-Hydroxybutanoyl-[acyl-carrier-protein] hydro-lyase (rxn05334_c0), EC 2.3.1.85, 2.3.1.86, 4.2.1.58
   (R)-3-Hydroxyoctanoyl-[acyl-carrier protein] <=> H2O + (2E)-Octenoyl-[acp]  (cytosol)
   Genes: PBKEAC_12880

2. Octanoyl-[acyl-carrier protein]:malonyl-CoA C-acyltransferase(decarboxylating, oxoacyl- and enoyl-reducing) (rxn05325_c0), EC 1.3.1.9, 2.3.1.86
   NADH + H+ + (2E)-Octenoyl-[acp] => NAD + Octanoyl-ACP  (cytosol)
   Genes: PBKEAC_11620

3. fatty-acyl-ACP hydrolase (rxn08438_c0), EC 3.1.2.-, 3.1.2.14
   H2O + Octanoyl-ACP => H+ + octanoate + ACP  (cytosol)
   Genes: PBKEAC_00430

4. [Acyl-carrier-protein] acetyltransferase (rxn05458_c0)
   CoA + H+ + hexadecanoyl-acp <=> Palmitoyl-CoA + ACP  (cytosol)
   Genes: PBKEAC_02030

5. Malonyl-CoA:[acyl-carrier-protein] S-malonyltransferase (rxn05465_c0), EC 2.3.1.39, 2.3.1.85, 2.3.1.86
   H+ + Malonyl-CoA + ACP <=> CoA + Malonyl-acyl-carrierprotein-  (cytosol)
   Genes: PBKEAC_02030 and PBKEAC_12080

6. butyryl-[acyl-carrier protein]:malonyl-[acyl-carrier-protein] C-acyltransferase (decarboxylating) (rxn05346_c0), EC 2.3.1.179, 2.3.1.180, 2.3.1.41
   Butyryl-ACP + Malonyl-acyl-carrierprotein- => CO2 + 3-Oxohexanoyl-[acp] + ACP  (cytosol)
   Genes: PBKEAC_10350 or PBKEAC_12085

7. (3R)-3-Hydroxyhexanoyl-[acyl-carrier-protein]:NADP+ oxidoreductase (rxn05337_c0), EC 1.1.1.100, 2.3.1.85, 2.3.1.86
   NADP + D-3-Hydroxyhexanoyl-[acp] <=> NADPH + 3-Oxohexanoyl-[acp]  (cytosol)
   Genes: PBKEAC_15070 or PBKEAC_15070

8. acetyl-CoA:[acyl-carrier-protein] S-acetyltransferase (rxn05349_c0), EC 2.3.1.179, 2.3.1.180, 2.3.1.38
   Acetyl-CoA + ACP <=> CoA + Acetyl-ACP  (cytosol)
   Genes: PBKEAC_12080

9. Acyl-[acyl-carrier-protein]:malonyl-[acyl-carrier-protein] C-acyltransferase (decarboxylating) (rxn05347_c0), EC 2.3.1.179, 2.3.1.180, 2.3.1.41
   Malonyl-acyl-carrierprotein- + Acetyl-ACP => CO2 + Acetoacetyl-ACP + ACP  (cytosol)
   Genes: PBKEAC_10350 or PBKEAC_12085

10. (3R)-3-Hydroxybutanoyl-[acyl-carrier protein]:NADP+ oxidoreductase (rxn05339_c0), EC 1.1.1.100, 2.3.1.85, 2.3.1.86
   NADP + (R)-3-Hydroxybutanoyl-[acyl-carrier protein] <=> NADPH + Acetoacetyl-ACP  (cytosol)
   Genes: PBKEAC_15070 or PBKEAC_15070

11. hexanoyl-[acyl-carrier protein]:malonyl-[acyl-carrier-protein] C-acyltransferase (decarboxylating) (rxn05350_c0), EC 2.3.1.179, 2.3.1.180, 2.3.1.41
   H+ + Hexanoyl-ACP + Malonyl-acyl-carrierprotein- => CO2 + 3-oxooctanoyl-acp + ACP  (cytosol)
   Genes: PBKEAC_10350 or PBKEAC_12085

12. (3R)-3-Hydroxyoctanoyl-[acyl-carrier-protein]:NADP+ oxidoreductase (rxn05341_c0), EC 1.1.1.100, 2.3.1.85, 2.3.1.86
   NADP + (R)-3-Hydroxyoctanoyl-[acyl-carrier protein] <=> NADPH + H+ + 3-oxooctanoyl-acp  (cytosol)
   Genes: PBKEAC_15070 or PBKEAC_15070

13. FabH (rxn08766_c0), EC 2.3.1.180
   Acetyl-CoA + Malonyl-acyl-carrierprotein- => CoA + CO2 + Acetoacetyl-ACP  (cytosol)
   Genes: PBKEAC_10350

14. Decanoyl-[acyl-carrier protein]:malonyl-[acyl-carrier-protein] C-acyltransferase (decarboxylating) (rxn05348_c0), EC 2.3.1.179, 2.3.1.180, 2.3.1.41
   Decanoyl-ACP + Malonyl-acyl-carrierprotein- => CO2 + 3-oxododecanoyl-acp + ACP  (cytosol)
   Genes: PBKEAC_10350 or PBKEAC_12085

15. (3R)-3-Hydroxydodecanoyl-[acyl-carrier-protein]:NADP+ oxidoreductase (rxn05340_c0), EC 1.1.1.100, 2.3.1.85, 2.3.1.86
   NADP + D-3-Hydroxydodecanoyl-[acp] <=> NADPH + 3-oxododecanoyl-acp  (cytosol)
   Genes: PBKEAC_15070 or PBKEAC_15070

16. dodecanoyl-[acyl-carrier-protein]:malonyl-[acyl-carrier-protein] C-acyltransferase (decarboxylating) (rxn05345_c0), EC 2.3.1.179, 2.3.1.180, 2.3.1.41
   Dodecanoyl-ACP + Malonyl-acyl-carrierprotein- => CO2 + 3-oxotetradecanoyl-acp + ACP  (cytosol)
   Genes: PBKEAC_10350 or PBKEAC_12085

17. (3R)-3-Hydroxytetradecanoyl-[acyl-carrier-protein]:NADP+ oxidoreductase (rxn05342_c0), EC 1.1.1.100, 2.3.1.85, 2.3.1.86
   NADP + HMA <=> NADPH + 3-oxotetradecanoyl-acp  (cytosol)
   Genes: PBKEAC_15070 or PBKEAC_15070

18. Tetradecanoyl-[acyl-carrier protein]:malonyl-[acyl-carrier-protein] C-acyltransferase (decarboxylating) (rxn05344_c0), EC 2.3.1.179, 2.3.1.180, 2.3.1.41
   Myristoyl-ACP + Malonyl-acyl-carrierprotein- => CO2 + 3-oxohexadecanoyl-acp + ACP  (cytosol)
   Genes: PBKEAC_10350 or PBKEAC_12085

19. (3R)-3-Hydroxypalmitoyl-[acyl-carrier-protein]:NADP+ oxidoreductase (rxn05336_c0), EC 1.1.1.100, 2.3.1.85, 2.3.1.86
   NADP + R-3-hydroxypalmitoyl-acyl-carrierprotein- <=> NADPH + 3-oxohexadecanoyl-acp  (cytosol)
   Genes: PBKEAC_15070 or PBKEAC_15070

20. Octanoyl-[acyl-carrier protein]:malonyl-[acyl-carrier-protein] C-acyltransferase (decarboxylating) (rxn05343_c0), EC 2.3.1.179, 2.3.1.180, 2.3.1.41
   Octanoyl-ACP + Malonyl-acyl-carrierprotein- => CO2 + 3-oxodecanoyl-acp + ACP  (cytosol)
   Genes: PBKEAC_10350 or PBKEAC_12085

21. (3R)-3-Hydroxydecanoyl-[acyl-carrier-protein]:NADP+ oxidoreductase (rxn05338_c0), EC 1.1.1.100, 2.3.1.85, 2.3.1.86
   NADP + (R)-3-Hydroxydecanoyl-[acyl-carrier protein] <=> NADPH + H+ + 3-oxodecanoyl-acp  (cytosol)
   Genes: PBKEAC_15070 or PBKEAC_15070

22. (3R)-3-Hydroxybutanoyl-[acyl-carrier-protein] hydro-lyase (rxn05329_c0), EC 4.2.1.58
   (R)-3-Hydroxybutanoyl-[acyl-carrier protein] <=> H2O + But-2-enoyl-[acyl-carrier protein]  (cytosol)
   Genes: PBKEAC_12880

23. Butyryl-[acyl-carrier protein]:malonyl-CoA C-acyltransferase(decarboxylating, oxoacyl- and enoyl-reducing) (rxn05322_c0), EC 1.3.1.9, 2.3.1.86
   NADH + 2 H+ + But-2-enoyl-[acyl-carrier protein] => NAD + Butyryl-ACP  (cytosol)
   Genes: PBKEAC_11620

24. (3R)-3-Hydroxypalmitoyl-[acyl-carrier-protein] hydro-lyase (rxn05335_c0), EC 2.3.1.85, 2.3.1.86, 4.2.1.59
   HMA <=> H2O + (2E)-Tetradecenoyl-[acp]  (cytosol)
   Genes: PBKEAC_12880

25. Tetradecanoyl-[acyl-carrier protein]:malonyl-CoA C-acyltransferase(decarboxylating, oxoacyl- and enoyl-reducing) (rxn05323_c0), EC 1.3.1.9, 2.3.1.86
   NADH + 2 H+ + (2E)-Tetradecenoyl-[acp] => NAD + Myristoyl-ACP  (cytosol)
   Genes: PBKEAC_11620

26. (3R)-3-Hydroxybutanoyl-[acyl-carrier-protein] hydro-lyase (rxn05330_c0), EC 2.3.1.85, 2.3.1.86, 4.2.1.58
   D-3-Hydroxyhexanoyl-[acp] <=> H2O + (2E)-Hexenoyl-[acp]  (cytosol)
   Genes: PBKEAC_12880

27. Hexanoyl-[acyl-carrier protein]:malonyl-CoA C-acyltransferase(decarboxylating, oxoacyl- and enoyl-reducing) (rxn05326_c0), EC 1.3.1.9, 2.3.1.86
   NADH + H+ + (2E)-Hexenoyl-[acp] => NAD + Hexanoyl-ACP  (cytosol)
   Genes: PBKEAC_11620

28. (3R)-3-Hydroxybutanoyl-[acyl-carrier-protein] hydro-lyase (rxn05331_c0), EC 2.3.1.85, 2.3.1.86, 4.2.1.58
   D-3-Hydroxydodecanoyl-[acp] <=> H2O + (2E)-Dodecenoyl-[acp]  (cytosol)
   Genes: PBKEAC_12880

29. Dodecanoyl-[acyl-carrier protein]:malonyl-CoA C-acyltransferase(decarboxylating, oxoacyl- and enoyl-reducing) (rxn05324_c0), EC 1.3.1.9, 2.3.1.86
   NADH + 2 H+ + (2E)-Dodecenoyl-[acp] => NAD + Dodecanoyl-ACP  (cytosol)
   Genes: PBKEAC_11620

30. Dodecanoyl-[acyl-carrier-protein] hydrolase (rxn06556_c0), EC 3.1.2.14, 3.1.2.21
   H2O + Dodecanoyl-ACP => H+ + ddca + ACP  (cytosol)
   Genes: PBKEAC_00430

31. (3R)-3-Hydroxypalmitoyl-[acyl-carrier-protein] hydro-lyase (rxn05332_c0), EC 2.3.1.85, 2.3.1.86, 4.2.1.61
   R-3-hydroxypalmitoyl-acyl-carrierprotein- <=> H2O + (2E)-Hexadecenoyl-[acp]  (cytosol)
   Genes: PBKEAC_12880

32. Hexadecanoyl-[acyl-carrier protein]:malonyl-CoA C-acyltransferase(decarboxylating, oxoacyl- and enoyl-reducing) (rxn05328_c0), EC 1.3.1.9, 2.3.1.86
   NADH + H+ + (2E)-Hexadecenoyl-[acp] => NAD + hexadecanoyl-acp  (cytosol)
   Genes: PBKEAC_11620

33. Oleoyl-[acyl-carrier-protein] hydrolase (rxn06033_c0), EC 2.3.1.85, 3.1.2.14
   H2O + hexadecanoyl-acp => Palmitate + ACP  (cytosol)
   Genes: PBKEAC_00430

34. Palmitate:CoA ligase (AMP-forming) (rxn00947_c0), EC 6.2.1.3
   ATP + CoA + Palmitate => PPi + AMP + H+ + Palmitoyl-CoA  (cytosol)
   Genes: PBKEAC_01355 or PBKEAC_11070 or PBKEAC_15395

35. (3R)-3-Hydroxybutanoyl-[acyl-carrier-protein] hydro-lyase (rxn05333_c0), EC 2.3.1.85, 2.3.1.86, 4.2.1.58
   (R)-3-Hydroxydecanoyl-[acyl-carrier protein] <=> H2O + H+ + (2E)-Decenoyl-[acp]  (cytosol)
   Genes: PBKEAC_12880

36. Decanoyl-[acyl-carrier protein]:malonyl-CoA C-acyltransferase(decarboxylating, oxoacyl- and enoyl-reducing) (rxn05327_c0), EC 1.3.1.9, 2.3.1.86
   NADH + 2 H+ + (2E)-Decenoyl-[acp] => NAD + Decanoyl-ACP  (cytosol)
   Genes: PBKEAC_11620

37. fatty-acyl-ACP hydrolase (rxn08433_c0), EC 3.1.2.-, 3.1.2.14
   H2O + Decanoyl-ACP => H+ + Decanoate + ACP  (cytosol)
   Genes: PBKEAC_00430